One subsystem of Results_151006_Anaerobic_0.25_iMM904_NADcorrected_1127_FTHFLm_g_m_n_c (tlawrence3/Tasmanian-Devil), a genome-scale metabolic model of Saccharomyces cerevisiae S288C: 7 reactions and 6 genes.
The model file names no subsystems; reactions are grouped by the subsystem or pathway that their identifiers have in BiGG, VMH, KEGG or MetaCyc, so a group may be only a fragment of its pathway.

1. Glycine hydroxymethyltransferase  reversible  mitochondrial, EC 2.1.2.1
   L_Serine + 5 6 7 8 Tetrahydrofolate <=> Glycine + 5 10 Methylenetetrahydrofolate  (mitochondrion)
   Genes: SHM1

2. 5 aminolevulinate synthase, EC 2.3.1.37
   Glycine + Succinyl_CoA => 5 Amino 4 oxopentanoate + CO2 + Coenzyme_A  (mitochondrion)
   Genes: HEM1

3. Glycine cleavage complex  lipoamide   mitochondrial, EC 1.4.4.2
   Glycine + Lipoamide <=> S_aminomethyldihydrolipoamide + CO2  (mitochondrion)
   Genes: GCV1 and GCV2 and GCV3 and LPD1

4. Glycine cleavage system  lipoamide  irreversible  mitochondrial, EC 2.1.2.10
   S_aminomethyldihydrolipoamide + 5 6 7 8 Tetrahydrofolate => Dihydrolipoamide + 5 10 Methylenetetrahydrofolate  (mitochondrion)
   Genes: GCV1 and GCV2 and GCV3 and LPD1

5. Glycine cleavage complex  lipoylprotein   mitochondrial, EC 1.4.4.2
   Glycine + Lipoylprotein <=> S_Aminomethyldihydrolipoylprotein + CO2  (mitochondrion)
   Genes: GCV1 and GCV2 and GCV3 and LPD1

6. Glycine cleavage complex  lipoylprotein  irreversible  mitochondrial, EC 2.1.2.10
   S_Aminomethyldihydrolipoylprotein + 5 6 7 8 Tetrahydrofolate => Dihydrolipolprotein + 5 10 Methylenetetrahydrofolate  (mitochondrion)
   Genes: GCV1 and GCV2 and GCV3 and LPD1

7. Glycine cleavage complex  lipoylprotein   mitochondrial, EC 1.8.1.4
   Dihydrolipolprotein <=> Lipoylprotein  (mitochondrion)
   Genes: GCV1 and GCV2 and GCV3 and LPD1

Genes: HEM1, GCV1, GCV2, GCV3, LPD1, SHM1

Subsystem: Glycine, serine and threonine metabolism